A KEGG organism pathway
Organism: Polynucleobacter sp. KF022 (Prokaryotes > Bacteria > Betaproteobacteria > Polynucleobacter)
The steps and any description are KEGG's general ones. This genome's genes are matched to them by orthology.
Only part of this genome's gene assignments is listed here.

## Genes
  PKF022_15110: hypothetical protein [K03086]

Name of this pathway: Flagellar assembly - Polynucleobacter sp. KF022
KEGG pathway polk02040
Class: Cellular Processes > Cell motility
